Microbial metabolism in diverse environments - Staphylococcus haemolyticus JCSC1435
KEGG pathway sha01120
Organism: Staphylococcus haemolyticus JCSC1435 (Prokaryotes > Bacteria > Bacilli > Staphylococcus)
Projected from a reference pathway through KEGG orthologs, so not all of it need apply to this organism.
Class: Pathway map

## Pentose phosphate pathway (Pentose phosphate cycle) (module M00004, complete in this genome)
(1) beta-D-Glucose 6-phosphate <=> D-Glucono-1,5-lactone 6-phosphate. beta-D-Glucose 6-phosphate + NADP+ <=> D-Glucono-1,5-lactone 6-phosphate + NADPH + H+ (R02736, EC 1.1.1.363, 1.1.1.49). Catalysed by glucose-6-phosphate 1-dehydrogenase: SH1411. Alternatively: beta-D-Glucose 6-phosphate + NAD+ <=> D-Glucono-1,5-lactone 6-phosphate + NADH + H+ (R10907, EC 1.1.1.363). Catalysed by glucose-6-phosphate 1-dehydrogenase: SH1411.
(2) D-Glucono-1,5-lactone 6-phosphate <=> 6-Phospho-D-gluconate. D-Glucono-1,5-lactone 6-phosphate + H2O <=> 6-Phospho-D-gluconate (R02035, EC 3.1.1.31). Catalysed by 6-phosphogluconolactonase: unnamed protein product (SH1032).
(3) 6-Phospho-D-gluconate <=> D-Ribulose 5-phosphate. 6-Phospho-D-gluconate + NADP+ <=> D-Ribulose 5-phosphate + CO2 + NADPH + H+ (R01528, EC 1.1.1.44). Catalysed by 6-phosphogluconate dehydrogenase: gnd (SH1406). Alternatively: 6-Phospho-D-gluconate + NAD+ <=> D-Ribulose 5-phosphate + CO2 + NADH + H+ (R10221, EC 1.1.1.343). Catalysed by 6-phosphogluconate dehydrogenase: gnd.
(4) D-Ribulose 5-phosphate <=> D-Xylulose 5-phosphate (R01529, EC 5.1.3.1). Catalysed by ribulose-phosphate 3-epimerase: cfxE (SH1693).
(5) From the product of step 3: D-Ribulose 5-phosphate <=> D-Ribose 5-phosphate. D-Ribose 5-phosphate <=> D-Ribulose 5-phosphate (R01056, EC 5.3.1.6). Catalysed by ribose 5-phosphate isomerase A: unnamed protein product (SH0720).
(6) D-Ribose 5-phosphate + D-Xylulose 5-phosphate <=> Sedoheptulose 7-phosphate + D-Glyceraldehyde 3-phosphate. Sedoheptulose 7-phosphate + D-Glyceraldehyde 3-phosphate <=> D-Ribose 5-phosphate + D-Xylulose 5-phosphate (R01641, EC 2.2.1.1). Catalysed by transketolase: tkt (SH1565).
(7) Sedoheptulose 7-phosphate + D-Glyceraldehyde 3-phosphate <=> D-Erythrose 4-phosphate + D-Fructose 6-phosphate (R08575, EC 2.2.1.2). Catalysed by transaldolase: unnamed protein product (SH1145).
(8) D-Erythrose 4-phosphate + D-Xylulose 5-phosphate <=> D-Fructose 6-phosphate + D-Glyceraldehyde 3-phosphate. D-Fructose 6-phosphate + D-Glyceraldehyde 3-phosphate <=> D-Erythrose 4-phosphate + D-Xylulose 5-phosphate (R01067, EC 2.2.1.1). Catalysed by transketolase: tkt.
(9) D-Fructose 6-phosphate <=> alpha-D-Glucose 6-phosphate. alpha-D-Glucose 6-phosphate <=> D-Fructose 6-phosphate (R13199, EC 5.3.1.9). Catalysed by glucose-6-phosphate isomerase: pgi (SH1988).
(10) alpha-D-Glucose 6-phosphate <=> beta-D-Glucose 6-phosphate (R02739, EC 5.3.1.9). Catalysed by glucose-6-phosphate isomerase: pgi.

## Formaldehyde assimilation, ribulose monophosphate pathway (module M00345, complete in this genome)
(1) D-Ribulose 5-phosphate + Formaldehyde <=> D-arabino-Hex-3-ulose 6-phosphate (R05338, EC 4.1.2.43). Catalysed by 3-hexulose-6-phosphate synthase: unnamed protein product (SH2420).
(2) D-arabino-Hex-3-ulose 6-phosphate <=> D-Fructose 6-phosphate (R05339, EC 5.3.1.27). Catalysed by 6-phospho-3-hexuloisomerase: unnamed protein product (SH2419).
(3) D-Fructose 6-phosphate <=> D-Fructose 1,6-bisphosphate. ATP + D-Fructose 6-phosphate <=> ADP + D-Fructose 1,6-bisphosphate (R00756, EC 2.7.1.11). Catalysed by 6-phosphofructokinase 1: pfk (SH1226).
(4) D-Fructose 1,6-bisphosphate <=> D-Glyceraldehyde 3-phosphate. D-Fructose 1,6-bisphosphate <=> Glycerone phosphate + D-Glyceraldehyde 3-phosphate (R01068, EC 4.1.2.13). Catalysed by fructose-bisphosphate aldolase, class I: unnamed protein product (SH0450); fructose-bisphosphate aldolase, class II: fbaA (SH0910).

## Assimilatory sulfate reduction, sulfate => H2S (module M00176, complete in this genome)
(1) Sulfate <=> Adenylyl sulfate. ATP + Sulfate <=> Diphosphate + Adenylyl sulfate (R00529, EC 2.7.7.4). Catalysed by sulfate adenylyltransferase: unnamed protein product (SH0419).
(2) Adenylyl sulfate <=> 3'-Phosphoadenylyl sulfate. ATP + Adenylyl sulfate <=> ADP + 3'-Phosphoadenylyl sulfate (R00509, EC 2.7.1.25). Catalysed by adenylylsulfate kinase: unnamed protein product (SH0420).
(3) 3'-Phosphoadenylyl sulfate <=> Sulfite. Thioredoxin + 3'-Phosphoadenylyl sulfate <=> Thioredoxin disulfide + Sulfite + Adenosine 3',5'-bisphosphate (R02021, EC 1.8.4.8). Catalysed by phosphoadenosine phosphosulfate reductase: unnamed protein product (SH0413).
(4) Sulfite <=> Hydrogen sulfide. Hydrogen sulfide + 3 NADP+ + 3 H2O <=> Sulfite + 3 NADPH + 3 H+ (R00858, EC 1.8.1.2). Catalysed by sulfite reductase (NADPH) flavoprotein alpha-component: cysJ (SH0414); sulfite reductase (NADPH) hemoprotein beta-component: unnamed protein product (SH0415).

## Phosphate acetyltransferase-acetate kinase pathway, acetyl-CoA => acetate (module M00579, complete in this genome)
(1) Acetyl-CoA <=> Acetyl phosphate. Acetyl-CoA + Orthophosphate <=> CoA + Acetyl phosphate (R00230, EC 2.3.1.8). Catalysed by phosphate acetyltransferase: pta (SH2404).
(2) Acetyl phosphate <=> Acetate. ATP + Acetate <=> ADP + Acetyl phosphate (R00315, EC 2.7.2.1). Catalysed by acetate kinase: unnamed protein product (SH1214).

## Reductive pentose phosphate cycle (Calvin cycle) (module M00165, partly present)
(1) CO2 + D-Ribulose 1,5-bisphosphate <=> 3-Phospho-D-glycerate. Reaction R00024. No gene is listed for this step.
(2) 3-Phospho-D-glycerate <=> 3-Phospho-D-glyceroyl phosphate. ATP + 3-Phospho-D-glycerate <=> ADP + 3-Phospho-D-glyceroyl phosphate (R01512, EC 2.7.2.3). Catalysed by phosphoglycerate kinase: pgk (SH2112).
(3) 3-Phospho-D-glyceroyl phosphate <=> D-Glyceraldehyde 3-phosphate. D-Glyceraldehyde 3-phosphate + Orthophosphate + NAD+ <=> 3-Phospho-D-glyceroyl phosphate + NADH + H+ (R01061, EC 1.2.1.12, 1.2.1.59). Catalysed by glyceraldehyde 3-phosphate dehydrogenase (phosphorylating): gap (SH2113); glyceraldehyde-3-phosphate dehydrogenase (NAD(P)+) (phosphorylating): gapB (SH1238). Alternatively: D-Glyceraldehyde 3-phosphate + Orthophosphate + NADP+ <=> 3-Phospho-D-glyceroyl phosphate + NADPH + H+ (R01063, EC 1.2.1.59). Catalysed by glyceraldehyde-3-phosphate dehydrogenase (NAD(P)+) (phosphorylating): gapB.
(4) D-Glyceraldehyde 3-phosphate <=> Glycerone phosphate (R01015, EC 5.3.1.1). Catalysed by triosephosphate isomerase (TIM): tpiA (SH2111).
(5) D-Glyceraldehyde 3-phosphate + Glycerone phosphate <=> D-Fructose 1,6-bisphosphate. Reaction R01068 (unnamed protein product, fbaA), as in step 4 of module M00345.
(6) D-Fructose 1,6-bisphosphate <=> D-Fructose 6-phosphate. D-Fructose 1,6-bisphosphate + H2O <=> D-Fructose 6-phosphate + Orthophosphate (R00762, EC 3.1.3.11). Catalysed by fructose-1,6-bisphosphatase III: fbp (SH0559).
(7) D-Fructose 6-phosphate + D-Glyceraldehyde 3-phosphate <=> D-Erythrose 4-phosphate + D-Xylulose 5-phosphate. Reaction R01067 (tkt), as in step 8 of module M00004.
(8) D-Erythrose 4-phosphate + Glycerone phosphate <=> Sedoheptulose 1,7-bisphosphate. Sedoheptulose 1,7-bisphosphate <=> Glycerone phosphate + D-Erythrose 4-phosphate (R01829, EC 4.1.2.13). Catalysed by fructose-bisphosphate aldolase, class I: unnamed protein product; fructose-bisphosphate aldolase, class II: fbaA.
(9) From the product of step 7: D-Erythrose 4-phosphate + D-Fructose 6-phosphate <=> Sedoheptulose 7-phosphate + D-Glyceraldehyde 3-phosphate. Reaction R08575 (unnamed protein product), as in step 7 of module M00004.
(10) From the product of step 8: Sedoheptulose 1,7-bisphosphate <=> Sedoheptulose 7-phosphate. Reaction R01845. No gene is listed for this step.
(11) Sedoheptulose 7-phosphate + D-Glyceraldehyde 3-phosphate <=> D-Ribose 5-phosphate + D-Xylulose 5-phosphate. Reaction R01641 (tkt), as in step 6 of module M00004.
(12) D-Ribose 5-phosphate <=> D-Ribulose 5-phosphate. Reaction R01056 (unnamed protein product), as in step 5 of module M00004.
(13) From the product of step 11: D-Xylulose 5-phosphate <=> D-Ribulose 5-phosphate. Reaction R01529 (cfxE), as in step 4 of module M00004.
(14) D-Ribulose 5-phosphate <=> D-Ribulose 1,5-bisphosphate. Reaction R01523. No gene is listed for this step.

## Reductive citrate cycle (Arnon-Buchanan cycle) (module M00173, partly present)
(1) Acetyl-CoA <=> Pyruvate. 2 Reduced ferredoxin + Acetyl-CoA + CO2 + 2 H+ <=> 2 Oxidized ferredoxin + Pyruvate + CoA (R01196, EC 1.2.7.11). Catalysed by 2-oxoglutarate/2-oxoacid ferredoxin oxidoreductase subunit alpha: unnamed protein product (SH1624); 2-oxoglutarate/2-oxoacid ferredoxin oxidoreductase subunit beta: unnamed protein product (SH1623).
(2) Pyruvate <=> Phosphoenolpyruvate. ATP + Pyruvate + Orthophosphate <=> AMP + Phosphoenolpyruvate + Diphosphate (R00206, EC 2.7.9.1). Catalysed by pyruvate, orthophosphate dikinase: ppsA (SH0441).
(3) Phosphoenolpyruvate <=> Oxaloacetate. Reaction R00345. No gene is listed for this step.
Alternative to steps 2-3: Pyruvate <=> Oxaloacetate. ATP + Pyruvate + HCO3- <=> ADP + Orthophosphate + Oxaloacetate (R00344, EC 6.4.1.1). Catalysed by pyruvate carboxylase: pycA (SH1838).
(4) Oxaloacetate <=> (S)-Malate. Reaction R00342. No gene is listed for this step.
(5) (S)-Malate <=> Fumarate. (S)-Malate <=> Fumarate + H2O (R01082, EC 4.2.1.2). Catalysed by fumarate hydratase, class II: citG (SH1111).
(6) Fumarate <=> Succinate. Quinone + Succinate <=> Hydroquinone + Fumarate (R02164, EC 1.3.5.1). Catalysed by succinate dehydrogenase flavoprotein subunit: sdhA (SH1813); succinate dehydrogenase iron-sulfur subunit: sdhB (SH1812); succinate dehydrogenase cytochrome b subunit: sdhC (SH1814).
(7) Succinate <=> Succinyl-CoA. ATP + Succinate + CoA <=> ADP + Orthophosphate + Succinyl-CoA (R00405, EC 6.2.1.5). Catalysed by succinyl-CoA synthetase alpha subunit: sucD (SH1667); succinyl-CoA synthetase beta subunit: sucC (SH1668).
(8) Succinyl-CoA <=> 2-Oxoglutarate. 2 Reduced ferredoxin + Succinyl-CoA + CO2 + 2 H+ <=> 2 Oxidized ferredoxin + 2-Oxoglutarate + CoA (R01197, EC 1.2.7.11, 1.2.7.3). Catalysed by 2-oxoglutarate/2-oxoacid ferredoxin oxidoreductase subunit alpha: unnamed protein product; 2-oxoglutarate/2-oxoacid ferredoxin oxidoreductase subunit beta: unnamed protein product.
(9) 2-Oxoglutarate <=> Isocitrate. Isocitrate + NADP+ <=> 2-Oxoglutarate + CO2 + NADPH + H+ (R00267, EC 1.1.1.42). Catalysed by isocitrate dehydrogenase: citC (SH1231).
(10) Isocitrate <=> cis-Aconitate. Isocitrate <=> cis-Aconitate + H2O (R01900, EC 4.2.1.3). Catalysed by aconitate hydratase: citB (SH1558).
(11) cis-Aconitate <=> Citrate. Citrate <=> cis-Aconitate + H2O (R01325, EC 4.2.1.3). Catalysed by aconitate hydratase: citB.
(12) Citrate <=> (3S)-Citryl-CoA. Reaction R01322. No gene is listed for this step.
(13) (3S)-Citryl-CoA <=> Oxaloacetate + Acetyl-CoA. Reaction R00354. No gene is listed for this step.

## Semi-phosphorylative Entner-Doudoroff pathway, gluconate => glycerate-3P (module M00308, partly present)
(1) D-Gluconic acid <=> 2-Dehydro-3-deoxy-D-gluconate. Reaction R01538. No gene is listed for this step.
(2) 2-Dehydro-3-deoxy-D-gluconate <=> 2-Dehydro-3-deoxy-6-phospho-D-gluconate. ATP + 2-Dehydro-3-deoxy-D-gluconate <=> ADP + 2-Dehydro-3-deoxy-6-phospho-D-gluconate (R01541, EC 2.7.1.45). Catalysed by 2-dehydro-3-deoxygluconokinase: unnamed protein product (SH2650).
(3) 2-Dehydro-3-deoxy-6-phospho-D-gluconate <=> D-Glyceraldehyde 3-phosphate + Pyruvate (R05605, EC 4.1.2.14). Catalysed by 2-dehydro-3-deoxyphosphogluconate aldolase / (4S)-4-hydroxy-2-oxoglutarate aldolase: unnamed protein product (SH2651).
(4) D-Glyceraldehyde 3-phosphate <=> 3-Phospho-D-glyceroyl phosphate. Reaction R01061 (gap, gapB), as in step 3 of module M00165. Alternatively: Reaction R01063 (gapB), as in step 3 of module M00165.
(5) 3-Phospho-D-glyceroyl phosphate <=> 3-Phospho-D-glycerate. Reaction R01512 (pgk), as in step 2 of module M00165.

## Assimilatory nitrate reduction, nitrate => ammonia (module M00531, partly present)
(1) Nitrate <=> Nitrite. Nitrite + Acceptor + H2O <=> Nitrate + Reduced acceptor (R00798, EC 1.7.99.-). Catalysed by nitrate reductase / nitrite oxidoreductase, alpha subunit: narG (SH0654); nitrate reductase / nitrite oxidoreductase, beta subunit: narH (SH0655); nitrate reductase gamma subunit: narI (SH0657).
(2) Nitrite <=> Ammonia. Ammonia + 3 NAD+ + 2 H2O <=> Nitrite + 3 NADH + 3 H+ (R00787, EC 1.7.1.4). Catalysed by nitrite reductase [NAD(P)H] small subunit: nasE (SH0652); nitrite reductase [NAD(P)H] large subunit: nasD (SH0651). Alternatively: Ammonia + 3 NADP+ + 2 H2O <=> Nitrite + 3 NADPH + 3 H+ (R00789, EC 1.7.1.4). Catalysed by nitrite reductase [NAD(P)H] small subunit: nasE; nitrite reductase [NAD(P)H] large subunit: nasD.

## Further reactions
Acetyl-CoA <=> Malonyl-CoA. ATP + Acetyl-CoA + HCO3- <=> ADP + Orthophosphate + Malonyl-CoA (R00742, EC 6.4.1.2). Catalysed by acetyl-CoA carboxylase, biotin carboxylase subunit: unnamed protein product (SH1313), accC (SH1389); acetyl-CoA carboxylase carboxyl transferase subunit alpha: accA (SH1225); acetyl-CoA carboxylase carboxyl transferase subunit beta: accB (SH1224); acetyl-CoA carboxylase biotin carboxyl carrier protein: unnamed protein product (SH1312), accB (SH1388).
Propenoyl-CoA <=> Propanoyl-CoA. Propanoyl-CoA + NADP+ <=> Propenoyl-CoA + NADPH + H+ (R00919, EC 1.3.1.-). Catalysed by acrylyl-CoA reductase (NADPH): unnamed protein product (SH0683).
Acetoacetyl-CoA <=> Acetyl-CoA. 2 Acetyl-CoA <=> CoA + Acetoacetyl-CoA (R00238, EC 2.3.1.9). Catalysed by acetyl-CoA C-acetyltransferase: mvaC (SH0510), SH2417.
Catechol <=> 2-Hydroxymuconate semialdehyde. Catechol + Oxygen <=> 2-Hydroxymuconate semialdehyde (R00816, EC 1.13.11.2). Catalysed by catechol 2,3-dioxygenase: unnamed protein product (SH0549), unnamed protein product (SH1720).
2-Hydroxymuconate <=> gamma-Oxalocrotonate (R03966, EC 5.3.2.6). Catalysed by 4-oxalocrotonate tautomerase: SH1546.
2-Hydroxy-2,4-pentadienoate <=> 4-Hydroxy-2-oxopentanoate. 2-Hydroxy-2,4-pentadienoate + H2O <=> 4-Hydroxy-2-oxopentanoate (R02601, EC 4.2.1.80). Catalysed by 2-keto-4-pentenoate hydratase: unnamed protein product (SH2591).
4-Methylcatechol <=> 2-Hydroxy-5-methyl-cis,cis-muconic semialdehyde. 4-Methylcatechol + Oxygen <=> 2-Hydroxy-5-methyl-cis,cis-muconic semialdehyde (R05295, EC 1.13.11.2). Catalysed by catechol 2,3-dioxygenase: unnamed protein product.
2-Hydroxy-5-methyl-cis,cis-muconate <=> 2-Oxo-5-methyl-cis-muconate (R05389, EC 5.3.2.6). Catalysed by 4-oxalocrotonate tautomerase: SH1546.
Oxaloacetate + Acetyl-CoA <=> Citrate. Citrate + CoA <=> Acetyl-CoA + H2O + Oxaloacetate (R00351, EC 2.3.3.1, 2.3.3.5). Catalysed by citrate synthase: citZ (SH1230).
Isocitrate <=> Oxalosuccinate. Isocitrate + NADP+ <=> Oxalosuccinate + NADPH + H+ (R01899, EC 1.1.1.42). Catalysed by isocitrate dehydrogenase: citC.
Oxalosuccinate <=> 2-Oxoglutarate. Oxalosuccinate <=> 2-Oxoglutarate + CO2 (R00268, EC 1.1.1.42). Catalysed by isocitrate dehydrogenase: citC.
2-Oxoglutarate <=> L-Glutamate. L-Glutamate + NADP+ + H2O <=> 2-Oxoglutarate + Ammonia + NADPH + H+ (R00248, EC 1.4.1.13). Catalysed by glutamate synthase (NADPH) large chain: gltB (SH2540); glutamate synthase (NADPH) small chain: gltD (SH2539).
5-Oxopentanoate <=> Glutarate. 5-Oxopentanoate + NAD+ + H2O <=> Glutarate + NADH + H+ (R02401, EC 1.2.1.20). Catalysed by succinate-semialdehyde dehydrogenase / glutarate-semialdehyde dehydrogenase: unnamed protein product (SH0214).
Glycine <=> L-Serine. 5,10-Methylenetetrahydrofolate + Glycine + H2O <=> Tetrahydrofolate + L-Serine (R00945, EC 2.1.2.1). Catalysed by glycine hydroxymethyltransferase: glyA (SH0922).
Hydroxypyruvate <=> D-Glycerate. D-Glycerate + NAD+ <=> Hydroxypyruvate + NADH + H+ (R01388, EC 1.1.1.26). Catalysed by glyoxylate reductase: unnamed protein product (SH2023).
D-Glycerate <=> 2-Phospho-D-glycerate. D-Glycerate + ATP <=> 2-Phospho-D-glycerate + ADP (R08572, EC 2.7.1.165). Catalysed by glycerate 2-kinase: unnamed protein product (SH0631), unnamed protein product (SH2149).
2-Phospho-D-glycerate <=> Phosphoenolpyruvate. 2-Phospho-D-glycerate <=> Phosphoenolpyruvate + H2O (R00658, EC 4.2.1.11). Catalysed by enolase 1/2/3: eno (SH2109).
Acetate <=> Acetyl-CoA. ATP + Acetate + CoA <=> AMP + Diphosphate + Acetyl-CoA (R00235, EC 6.2.1.1). Catalysed by acetyl-CoA synthetase: acs (SH0436), acsA (SH1189).
Formate + Tetrahydrofolate <=> 10-Formyltetrahydrofolate. Tetrahydrofolate + Formate + ATP <=> ADP + Orthophosphate + 10-Formyltetrahydrofolate (R00943, EC 6.3.4.3). Catalysed by formate--tetrahydrofolate ligase: fhs (SH1190).
10-Formyltetrahydrofolate <=> 5,10-Methenyltetrahydrofolate. 5,10-Methenyltetrahydrofolate + H2O <=> 10-Formyltetrahydrofolate + H+ (R01655, EC 3.5.4.9). Catalysed by methylenetetrahydrofolate dehydrogenase (NADP+) / methenyltetrahydrofolate cyclohydrolase: folD (SH1894).
5,10-Methenyltetrahydrofolate <=> 5,10-Methylenetetrahydrofolate. 5,10-Methylenetetrahydrofolate + NADP+ <=> 5,10-Methenyltetrahydrofolate + NADPH (R01220, EC 1.5.1.5). Catalysed by methylenetetrahydrofolate dehydrogenase (NADP+) / methenyltetrahydrofolate cyclohydrolase: folD.
5,10-Methylenetetrahydrofolate <=> 5-Methyltetrahydrofolate. 5-Methyltetrahydrofolate + NAD+ <=> 5,10-Methylenetetrahydrofolate + NADH + H+ (R07168, EC 1.5.1.54). Catalysed by methionine synthase / methylenetetrahydrofolate reductase (NADH): unnamed protein product (SH2637).
L-Aspartate <=> 4-Phospho-L-aspartate. ATP + L-Aspartate <=> ADP + 4-Phospho-L-aspartate (R00480, EC 2.7.2.4). Catalysed by aspartate kinase: lysC (SH1518), unnamed protein product (SH1580).
4-Phospho-L-aspartate <=> L-Aspartate 4-semialdehyde. L-Aspartate 4-semialdehyde + Orthophosphate + NADP+ <=> 4-Phospho-L-aspartate + NADPH + H+ (R02291, EC 1.2.1.11). Catalysed by aspartate-semialdehyde dehydrogenase: asd (SH1517).
D-Galacturonate <=> D-Tagaturonate (R01983, EC 5.3.1.12). Catalysed by glucuronate isomerase: unnamed protein product (SH2648).
Oxaloacetate <=> Phosphoenolpyruvate. ATP + Oxaloacetate <=> ADP + Phosphoenolpyruvate + CO2 (R00341, EC 4.1.1.49). Catalysed by phosphoenolpyruvate carboxykinase (ATP): pckA (SH1137).
Nitrate <=> Nitrite. Nitrate + Hydroquinone <=> Nitrite + Quinone + H2O (R09497, EC 1.7.5.1). Catalysed by nitrate reductase / nitrite oxidoreductase, alpha subunit: narG; nitrate reductase / nitrite oxidoreductase, beta subunit: narH; nitrate reductase gamma subunit: narI.
(Z)-But-2-ene-1,2,3-tricarboxylate <=> (2S,3R)-3-Hydroxybutane-1,2,3-tricarboxylate. (2S,3R)-3-Hydroxybutane-1,2,3-tricarboxylate <=> (Z)-But-2-ene-1,2,3-tricarboxylate + H2O (R04425, EC 4.2.1.99). Catalysed by aconitate hydratase A / 2-methylisocitrate dehydratase: citB.
(S)-Malate <=> Oxaloacetate. (S)-Malate + Quinone <=> Oxaloacetate + Hydroquinone (R00361, EC 1.1.5.4). Catalysed by malate dehydrogenase (quinone): mqo (SH0443), unnamed protein product (SH0693).
Acetaldehyde <=> Acetate. Acetaldehyde + NAD+ + H2O <=> Acetate + NADH + H+ (R00710, EC 1.2.1.3). Catalysed by aldehyde dehydrogenase (NAD+): aldA (SH0547), unnamed protein product (SH0913).
Glycolaldehyde <=> Glycolate. Glycolaldehyde + NAD+ + H2O <=> Glycolate + NADH + H+ (R01333, EC 1.2.1.21). Catalysed by lactaldehyde dehydrogenase / glycolaldehyde dehydrogenase: unnamed protein product (SH0552).
Glycolate <=> Glyoxylate. Glycolate + NAD+ <=> Glyoxylate + NADH + H+ (R00717, EC 1.1.1.26). Catalysed by glyoxylate reductase: unnamed protein product.
Pyruvate <=> Phosphoenolpyruvate. ATP + Pyruvate <=> ADP + Phosphoenolpyruvate (R00200, EC 2.7.1.40). Catalysed by pyruvate kinase: pykA (SH1227).
Pyruvate <=> Acetyl-CoA. Pyruvate + CoA + NAD+ <=> Acetyl-CoA + CO2 + NADH + H+ (R00209, EC 1.2.1.104). Catalysed by pyruvate dehydrogenase E1 component subunit alpha: SH1859; pyruvate dehydrogenase E1 component subunit beta: phdB (SH1858); dihydrolipoyl dehydrogenase: unnamed protein product (SH0223), unnamed protein product (SH0227), SH1397, pdhD (SH1856); pyruvate dehydrogenase E2 component (dihydrolipoyllysine-residue acetyltransferase): unnamed protein product (SH0226), pdhC (SH1857).
Succinate semialdehyde <=> Succinate. Succinate semialdehyde + NAD+ + H2O <=> Succinate + NADH + H+ (R00713, EC 1.2.1.16). Catalysed by succinate-semialdehyde dehydrogenase / glutarate-semialdehyde dehydrogenase: unnamed protein product.
Succinate semialdehyde <=> Succinate. Succinate semialdehyde + NADP+ + H2O <=> Succinate + NADPH + H+ (R00714, EC 1.2.1.16, 1.2.1.79). Catalysed by succinate-semialdehyde dehydrogenase / glutarate-semialdehyde dehydrogenase: unnamed protein product.
L-Glutamate <=> L-Glutamine. 2 L-Glutamate + NADP+ <=> L-Glutamine + 2-Oxoglutarate + NADPH + H+ (R00114, EC 1.4.1.13). Catalysed by glutamate synthase (NADPH) large chain: gltB; glutamate synthase (NADPH) small chain: gltD.
L-Glutamate <=> 2-Oxoglutarate. L-Glutamate + NAD+ + H2O <=> 2-Oxoglutarate + Ammonia + NADH + H+ (R00243, EC 1.4.1.2). Catalysed by glutamate dehydrogenase: gudB (SH1992).
2-Oxoglutarate <=> Succinyl-CoA. 2-Oxoglutarate + CoA + NAD+ <=> Succinyl-CoA + CO2 + NADH + H+ (R08549, EC 1.2.1.105). Catalysed by 2-oxoglutarate dehydrogenase E1 component: odhA (SH1492); dihydrolipoyl dehydrogenase: unnamed protein product, SH1397, pdhD; 2-oxoglutarate dehydrogenase E2 component (dihydrolipoamide succinyltransferase): odhB (SH1493).
4-Aminobutanoate <=> Succinate semialdehyde. 4-Aminobutanoate + 2-Oxoglutarate <=> Succinate semialdehyde + L-Glutamate (R01648, EC 2.6.1.19). Catalysed by 4-aminobutyrate aminotransferase: argD (SH0459).
L-Glutamyl-tRNA(Glu) <=> (S)-4-Amino-5-oxopentanoate. L-Glutamyl-tRNA(Glu) + NADPH + H+ <=> (S)-4-Amino-5-oxopentanoate + tRNA(Glu) + NADP+ (R04109, EC 1.2.1.70). Catalysed by glutamyl-tRNA reductase: hemA (SH1255).
(S)-4-Amino-5-oxopentanoate <=> 5-Aminolevulinate. 5-Aminolevulinate <=> (S)-4-Amino-5-oxopentanoate (R02272, EC 5.4.3.8). Catalysed by glutamate-1-semialdehyde 2,1-aminomutase: gsaB (SH1097), hemL (SH1260).
5-Aminolevulinate <=> Porphobilinogen. 2 5-Aminolevulinate <=> Porphobilinogen + 2 H2O (R00036, EC 4.2.1.24). Catalysed by porphobilinogen synthase: hemB (SH1259).
Porphobilinogen <=> Hydroxymethylbilane. 4 Porphobilinogen + H2O <=> Hydroxymethylbilane + 4 Ammonia (R00084, EC 2.5.1.61). Catalysed by hydroxymethylbilane synthase: hemC (SH1257).
Hydroxymethylbilane <=> Uroporphyrinogen III. Hydroxymethylbilane <=> Uroporphyrinogen III + H2O (R03165, EC 4.2.1.75). Catalysed by uroporphyrinogen-III synthase: hemD (SH1258).
Uroporphyrinogen III <=> Precorrin 2. 2 S-Adenosyl-L-methionine + Uroporphyrinogen III <=> 2 S-Adenosyl-L-homocysteine + Precorrin 2 (R03194, EC 2.1.1.107). Catalysed by uroporphyrin-III C-methyltransferase: unnamed protein product (SH0416), nasF (SH0653).
3-Phospho-D-glycerate <=> 3-Phosphonooxypyruvate. 3-Phospho-D-glycerate + NAD+ <=> 3-Phosphonooxypyruvate + NADH + H+ (R01513, EC 1.1.1.95). Catalysed by D-3-phosphoglycerate dehydrogenase / 2-oxoglutarate reductase: serA (SH1200).
D-Ribose 5-phosphate <=> 5-Phospho-alpha-D-ribose 1-diphosphate. ATP + D-Ribose 5-phosphate <=> AMP + 5-Phospho-alpha-D-ribose 1-diphosphate (R01049, EC 2.7.6.1). Catalysed by ribose-phosphate pyrophosphokinase: prs (SH2511).
D-Lysine <=> 6-Amino-2-oxohexanoate. D-Lysine + 2-Oxo acid <=> 6-Amino-2-oxohexanoate + D-Amino acid (R02851, EC 2.6.1.21). Catalysed by D-alanine transaminase: dat (SH1172).
L-Serine <=> O-Acetyl-L-serine. L-Serine + Acetyl-CoA <=> O-Acetyl-L-serine + CoA (R00586, EC 2.3.1.30). Catalysed by serine O-acetyltransferase: cysE (SH2480).
Hydrogen sulfide + O-Acetyl-L-serine <=> Acetate + L-Cysteine. O-Acetyl-L-serine + Hydrogen sulfide <=> L-Cysteine + Acetate (R00897, EC 2.5.1.47). Catalysed by cysteine synthase: cysK (SH2497).
L-Serine <=> 5,10-Methylenetetrahydromethanopterin. L-Serine + 5,6,7,8-Tetrahydromethanopterin <=> 5,10-Methylenetetrahydromethanopterin + Glycine + H2O (R09099, EC 2.1.2.1). Catalysed by glycine hydroxymethyltransferase: glyA.
2-Phospho-D-glycerate <=> 3-Phospho-D-glycerate (R01518, EC 5.4.2.11, 5.4.2.12). Catalysed by 2,3-bisphosphoglycerate-dependent phosphoglycerate mutase: gpmA (SH0636), unnamed protein product (SH2595); 2,3-bisphosphoglycerate-independent phosphoglycerate mutase: gpmI (SH2110).
alpha-D-Glucose 6-phosphate <=> beta-D-Fructose 6-phosphate (R02740, EC 5.3.1.9). Catalysed by glucose-6-phosphate isomerase: pgi.
Formate <=> CO2. Formate + NAD+ <=> H+ + CO2 + NADH (R00519, EC 1.17.1.9). Catalysed by formate dehydrogenase major subunit: unnamed protein product (SH0748).
2,3-Dihydroxytoluene <=> 2-Hydroxy-6-keto-2,4-heptadienoate. 2,3-Dihydroxytoluene + Oxygen <=> 2-Hydroxy-6-keto-2,4-heptadienoate (R04089, EC 1.13.11.2). Catalysed by catechol 2,3-dioxygenase: unnamed protein product.
D-Gluconic acid <=> 6-Phospho-D-gluconate. ATP + D-Gluconic acid <=> ADP + 6-Phospho-D-gluconate (R01737, EC 2.7.1.12). Catalysed by gluconokinase: gntK (SH0575).
L-Aspartate 4-semialdehyde <=> (2S,4S)-4-Hydroxy-2,3,4,5-tetrahydrodipicolinate. L-Aspartate 4-semialdehyde + Pyruvate <=> (2S,4S)-4-Hydroxy-2,3,4,5-tetrahydrodipicolinate + H2O (R10147, EC 4.3.3.7). Catalysed by 4-hydroxy-tetrahydrodipicolinate synthase: dapA (SH1516).
Ammonia <=> L-Glutamine. ATP + L-Glutamate + Ammonia <=> ADP + Orthophosphate + L-Glutamine (R00253, EC 6.3.1.2). Catalysed by glutamine synthetase: glnA (SH1600).
3'-Phosphoadenylyl sulfate <=> Adenylyl sulfate. 3'-Phosphoadenylyl sulfate + H2O <=> Adenylyl sulfate + Orthophosphate (R00508, EC 3.1.3.7). Catalysed by bifunctional oligoribonuclease and PAP phosphatase NrnA: unnamed protein product (SH1221).
O-Succinyl-L-homoserine + Hydrogen sulfide <=> L-Homocysteine + Succinate (R01288, EC 2.5.1.48). Catalysed by cystathionine gamma-synthase: unnamed protein product (SH2635).
Carbamoyl phosphate <=> Ammonia + CO2. ATP + Ammonia + HCO3- <=> ADP + Carbamoyl phosphate + H2O (R00150, EC 2.7.2.2). Catalysed by carbamate kinase: unnamed protein product (SH0259).
D-Glucose 1-phosphate <=> UDP-glucose. UTP + D-Glucose 1-phosphate <=> Diphosphate + UDP-glucose (R00289, EC 2.7.7.9). Catalysed by UTP--glucose-1-phosphate uridylyltransferase: gtaB (SH0579).
(R)-Lactate <=> Pyruvate. (R)-Lactate + NAD+ <=> Pyruvate + NADH + H+ (R00704, EC 1.1.1.28). Catalysed by D-lactate dehydrogenase: unnamed protein product (SH0493), ddh (SH0545).
Ethanol <=> Acetaldehyde. Ethanol + NAD+ <=> Acetaldehyde + NADH + H+ (R00754, EC 1.1.1.1). Catalysed by alcohol dehydrogenase: adhC (SH0373).
D-Fructose 1-phosphate <=> Glycerone phosphate. D-Fructose 1-phosphate <=> Glycerone phosphate + D-Glyceraldehyde (R02568, EC 4.1.2.13). Catalysed by fructose-bisphosphate aldolase, class I: unnamed protein product; fructose-bisphosphate aldolase, class II: fbaA.
alpha-D-Glucose <=> beta-D-Glucose (R01602, EC 5.1.3.3). Catalysed by aldose 1-epimerase: unnamed protein product (SH0718).
beta-D-Glucose <=> D-Glucono-1,5-lactone. beta-D-Glucose + NAD+ <=> D-Glucono-1,5-lactone + NADH + H+ (R01520, EC 1.1.1.47). Catalysed by glucose 1-dehydrogenase: unnamed protein product (SH0795).
beta-D-Glucose <=> D-Glucono-1,5-lactone. beta-D-Glucose + NADP+ <=> D-Glucono-1,5-lactone + NADPH + H+ (R01521, EC 1.1.1.47). Catalysed by glucose 1-dehydrogenase: unnamed protein product.
beta-D-Glucose <=> beta-D-Glucose 6-phosphate. ATP + beta-D-Glucose <=> ADP + beta-D-Glucose 6-phosphate (R01600, EC 2.7.1.2). Catalysed by glucokinase: glcK (SH1369).
alpha-D-Glucose <=> alpha-D-Glucose 6-phosphate. ATP + alpha-D-Glucose <=> ADP + alpha-D-Glucose 6-phosphate (R01786, EC 2.7.1.2). Catalysed by glucokinase: glcK.
D-Glucose 1-phosphate <=> alpha-D-Glucose 6-phosphate (R00959, EC 5.4.2.2). Catalysed by phosphoglucomutase: unnamed protein product (SH0301).
Benzoyl phosphate <=> Benzoate. Benzoyl phosphate + H2O <=> Benzoate + Orthophosphate (R01421, EC 3.6.1.7). Catalysed by acylphosphatase: unnamed protein product (SH1507).
D-Glucuronate <=> D-Fructuronate (R01482, EC 5.3.1.12). Catalysed by glucuronate isomerase: unnamed protein product.
L-Homoserine <=> O-Phospho-L-homoserine. ATP + L-Homoserine <=> ADP + O-Phospho-L-homoserine (R01771, EC 2.7.1.39). Catalysed by homoserine kinase: thrB (SH1577).
O-Phospho-L-homoserine <=> L-Threonine. O-Phospho-L-homoserine + H2O <=> L-Threonine + Orthophosphate (R01466, EC 4.2.3.1). Catalysed by threonine synthase: thrC (SH1578).
L-Threonine <=> Glycine. L-Threonine <=> Glycine + Acetaldehyde (R00751, EC 4.1.2.48). Catalysed by threonine aldolase: unnamed protein product (SH1592).
L-Homoserine <=> L-Aspartate 4-semialdehyde. L-Homoserine + NAD+ <=> L-Aspartate 4-semialdehyde + NADH + H+ (R01773, EC 1.1.1.3). Catalysed by homoserine dehydrogenase: dhoM (SH1579).
L-Homoserine <=> L-Aspartate 4-semialdehyde. L-Homoserine + NADP+ <=> L-Aspartate 4-semialdehyde + NADPH + H+ (R01775, EC 1.1.1.3). Catalysed by homoserine dehydrogenase: dhoM.
L-Homoserine <=> O-Succinyl-L-homoserine. Succinyl-CoA + L-Homoserine <=> CoA + O-Succinyl-L-homoserine (R01777, EC 2.3.1.46). Catalysed by homoserine O-acetyltransferase/O-succinyltransferase: unnamed protein product (SH0011).
(S)-Lactaldehyde <=> (S)-Lactate. (S)-Lactaldehyde + NAD+ + H2O <=> (S)-Lactate + NADH + H+ (R01446, EC 1.2.1.22). Catalysed by lactaldehyde dehydrogenase / glycolaldehyde dehydrogenase: unnamed protein product.
(S)-Lactate <=> Pyruvate. (S)-Lactate + NAD+ <=> Pyruvate + NADH + H+ (R00703, EC 1.1.1.27). Catalysed by L-lactate dehydrogenase: unnamed protein product (SH0525).
N-Succinyl-LL-2,6-diaminoheptanedioate <=> LL-2,6-Diaminoheptanedioate. N-Succinyl-LL-2,6-diaminoheptanedioate + H2O <=> Succinate + LL-2,6-Diaminoheptanedioate (R02734, EC 3.5.1.18). Catalysed by succinyl-diaminopimelate desuccinylase: unnamed protein product (SH0132), unnamed protein product (SH1171), unnamed protein product (SH2265).
meso-2,6-Diaminoheptanedioate <=> L-Lysine. meso-2,6-Diaminoheptanedioate <=> L-Lysine + CO2 (R00451, EC 4.1.1.20). Catalysed by diaminopimelate decarboxylase: lysA (SH1511).
D-Fructose <=> D-Fructose 1-phosphate. Protein N(pi)-phospho-L-histidine + D-Fructose <=> Protein histidine + D-Fructose 1-phosphate (R03232, EC 2.7.1.202). Catalysed by fructose PTS system EIIBC or EIIC component: fruA (SH2194).
2,3,4,5-Tetrahydrodipicolinate <=> (2S,4S)-4-Hydroxy-2,3,4,5-tetrahydrodipicolinate. 2,3,4,5-Tetrahydrodipicolinate + NAD+ + H2O <=> (2S,4S)-4-Hydroxy-2,3,4,5-tetrahydrodipicolinate + NADH + H+ (R04198, EC 1.17.1.8). Catalysed by 4-hydroxy-tetrahydrodipicolinate reductase: dapB (SH1515).
2,3,4,5-Tetrahydrodipicolinate <=> (2S,4S)-4-Hydroxy-2,3,4,5-tetrahydrodipicolinate. 2,3,4,5-Tetrahydrodipicolinate + NADP+ + H2O <=> (2S,4S)-4-Hydroxy-2,3,4,5-tetrahydrodipicolinate + NADPH + H+ (R04199, EC 1.17.1.8). Catalysed by 4-hydroxy-tetrahydrodipicolinate reductase: dapB.
3-Sulfocatechol <=> 2-Hydroxymuconate. 3-Sulfocatechol + Oxygen + H2O <=> 2-Hydroxymuconate + Sulfite (R07795, EC 1.13.11.2). Catalysed by catechol 2,3-dioxygenase: unnamed protein product.
Chloroacetaldehyde <=> Chloroacetic acid. Chloroacetaldehyde + NAD+ + H2O <=> Chloroacetic acid + NADH + H+ (R05286, EC 1.2.1.3). Catalysed by aldehyde dehydrogenase (NAD+): aldA, unnamed protein product.
trans-3-Chloro-2-propene-1-ol <=> trans-3-Chloroallyl aldehyde. trans-3-Chloro-2-propene-1-ol + NAD+ <=> trans-3-Chloroallyl aldehyde + NADH + H+ (R05233, EC 1.1.1.1). Catalysed by alcohol dehydrogenase: adhC.
trans-3-Chloroallyl aldehyde <=> trans-3-Chloroacrylic acid. trans-3-Chloroallyl aldehyde + H2O <=> trans-3-Chloroacrylic acid + 2 H+ (R05237, EC 1.2.1.3). Catalysed by aldehyde dehydrogenase (NAD+): aldA, unnamed protein product.
cis-3-Chloro-2-propene-1-ol <=> cis-3-Chloroallyl aldehyde. cis-3-Chloro-2-propene-1-ol + NAD+ <=> cis-3-Chloroallyl aldehyde + NADH + H+ (R05234, EC 1.1.1.1). Catalysed by alcohol dehydrogenase: adhC.
cis-3-Chloroallyl aldehyde <=> cis-3-Chloroacrylic acid. cis-3-Chloroallyl aldehyde + H2O <=> cis-3-Chloroacrylic acid + 2 H+ (R05238, EC 1.2.1.3). Catalysed by aldehyde dehydrogenase (NAD+): aldA, unnamed protein product.
3-Vinylcatechol <=> 2-Hydroxy-6-oxoocta-2,4,7-trienoate. 3-Vinylcatechol + Oxygen <=> 2-Hydroxy-6-oxoocta-2,4,7-trienoate (R05404, EC 1.13.11.2). Catalysed by catechol 2,3-dioxygenase: unnamed protein product.
4-Chlorocatechol <=> 5-Chloro-2-hydroxymuconic semialdehyde. 4-Chlorocatechol + Oxygen <=> 5-Chloro-2-hydroxymuconic semialdehyde (R05406, EC 1.13.11.2). Catalysed by catechol 2,3-dioxygenase: unnamed protein product.
D-Mannonate <=> 2-Dehydro-3-deoxy-D-gluconate. D-Mannonate <=> 2-Dehydro-3-deoxy-D-gluconate + H2O (R05606, EC 4.2.1.8). Catalysed by mannonate dehydratase: uxuA (SH2647).
1-Hydroxymethylnaphthalene <=> 1-Naphthaldehyde. 1-Hydroxymethylnaphthalene + NAD+ <=> 1-Naphthaldehyde + NADH + H+ (R06917, EC 1.1.1.1). Catalysed by alcohol dehydrogenase: adhC.
(2-Naphthyl)methanol <=> 2-Naphthaldehyde. (2-Naphthyl)methanol + NAD+ <=> 2-Naphthaldehyde + NADH + H+ (R06927, EC 1.1.1.1). Catalysed by alcohol dehydrogenase: adhC.

## Modules complete in this genome
Formaldehyde assimilation, ribulose monophosphate pathway (M00345)
Pentose phosphate pathway (Pentose phosphate cycle) (M00004)
Pentose phosphate pathway, oxidative phase, glucose-6P => ribulose-5P (M00006)
Pentose phosphate pathway, non-oxidative phase, fructose-6P => ribose-5P (M00007)
Assimilatory sulfate reduction, sulfate => H2S (M00176)
Phosphate acetyltransferase-acetate kinase pathway, acetyl-CoA => acetate (M00579)
Pentose phosphate pathway, archaea, fructose-6P => ribose-5P (M00580)

## Related pathways
Glycolysis / Gluconeogenesis; Citrate cycle (TCA cycle); Pentose phosphate pathway; Fructose and mannose metabolism; Ascorbate and aldarate metabolism; Purine metabolism; Glycine, serine and threonine metabolism; Lysine biosynthesis; Lysine degradation; Tyrosine metabolism; Phenylalanine metabolism; Benzoate degradation; Inositol phosphate metabolism; Pyruvate metabolism; Dioxin degradation; Xylene degradation; Chloroalkane and chloroalkene degradation; Glyoxylate and dicarboxylate metabolism; Methane metabolism; Carbon fixation by Calvin cycle; Other carbon fixation pathways; Vitamin B6 metabolism; Nicotinate and nicotinamide metabolism; Nitrogen metabolism; Sulfur metabolism
